A KEGG organism pathway
Organism: Acinetobacter baumannii D1279779 (Prokaryotes > Bacteria > other Gammaproteobacteria > Acinetobacter)
The steps and any description are KEGG's general ones. This genome's genes are matched to them by orthology.

[Reactions]
- L-Selenocysteine => L-Alanine + Hydrogen selenide. L-Selenocysteine + Reduced acceptor <=> Hydrogen selenide + L-Alanine + Acceptor (R03599, EC 4.4.1.16). Catalysed by cysteine desulfurase / selenocysteine lyase: ABD1_14070.
- Selenate => Adenylyl selenate. ATP + Selenate <=> Diphosphate + Adenylyl selenate (R04929, EC 2.7.7.4). Catalysed by sulfate adenylyltransferase subunit 1: cysN (ABD1_09550); sulfate adenylyltransferase subunit 2: cysD (ABD1_09540).
- L-Selenocystathionine => Selenohomocysteine. L-Selenocystathionine + H2O <=> Selenohomocysteine + Ammonia + Pyruvate (R04941, EC 4.4.1.13). Catalysed by cysteine-S-conjugate beta-lyase: ABD1_29690.
- Selenohomocysteine => L-Selenomethionine. Selenohomocysteine + 5-Methyltetrahydropteroyltri-L-glutamate <=> L-Selenomethionine + Tetrahydropteroyltri-L-glutamate (R09365, EC 2.1.1.13, 2.1.1.14). Catalysed by 5-methyltetrahydrofolate--homocysteine methyltransferase: metH (ABD1_09250); 5-methyltetrahydropteroyltriglutamate--homocysteine methyltransferase: metE (ABD1_06830).
- L-Selenomethionine => Selenomethionyl-tRNA(Met). ATP + L-Selenomethionine + tRNA(Met) <=> AMP + Diphosphate + Selenomethionyl-tRNA(Met) (R04773, EC 6.1.1.10). Catalysed by methionyl-tRNA synthetase: metG (ABD1_07330).
- Selenite => Hydrogen selenide. Hydrogen selenide + 3 NADP+ + 3 H2O <=> Selenite + 3 NADPH + 5 H+ (R03596, EC 1.8.1.9). Catalysed by thioredoxin reductase (NADPH): trxB (ABD1_08210).
- Methylselenic acid => Methaneselenol. 2 NADPH + 2 H+ + Methylselenic acid <=> 2 NADP+ + 2 H2O + Methaneselenol (R09372, EC 1.8.1.9). Catalysed by thioredoxin reductase (NADPH): trxB.

The pathway described above: Selenocompound metabolism - Acinetobacter baumannii D1279779
KEGG pathway abad00450
Class: Metabolism > Metabolism of other amino acids
